AGORA2 Salmonella enterica subsp enterica serovar Bareilly str 06 0784: Miscellaneous
Organism: Salmonella enterica subsp enterica serovar Bareilly str 06 0784
19 reactions and 29 genes.

1. ADP:alpha-D-aldose-1-phosphate adenylyltransferase (AAPAT)
   ADP + beta-L-Aldose 1-phosphate ⇌ ADP-aldose + hydrogenphosphate  (cytosol)
   Genes: WP_001092258.1

2. Amide hydrolase (AMDH)
   Amide + Water ⇌ R total + Ammonium  (cytosol)
   Genes: B386_RS0110895 or WP_000800208.1

3. cyclic 2,3-diphosphoglycerate synthase (CSDPGS)
   2,3-bisphosphonato-D-glycerate(5-) + ATP + proton ⇌ ADP + Cyclic 2,3-bisphospho-D-glycerate + hydrogenphosphate  (cytosol)
   Genes: B386_RS0112145 or WP_001219244.1

4. D-Glyceraldehyde 3-phosphate phosphatase (GLYALDPP)
   L-arginine + Glyceraldehyde 3-phosphate ⇌ proton + L-N2-(2-Carboxyethyl)arginine + hydrogenphosphate  (cytosol)
   Genes: WP_000357288.1 or B386_RS0115845

5. Carboxylic Acid Dissociation (H2CO3D), EC 4.2.1.1
   Carbon dioxide + Water ⇌ proton + Bicarbonate  (cytosol)
   Genes: B386_RS0105815 or WP_000651591.1
   MetaNetX MNXR2856

6. Peptidylproline Cis-Trans-Isomerase (HMR_9492), EC 5.2.1.8
   Peptidylproline-(Omega=0) ⇌ Peptidylproline-(Omega=180)  (cytosol)
   Genes: WP_000969434.1 or WP_000861341.1
   Rhea 16240; KEGG R04273

7. Histone Acetyltransferase (HMR_9495), EC 2.3.1.48
   Histone-N6-Acetyl-L-Lysine + Coenzyme A ⇌ Histone-L-Lysine + Acetyl-CoA  (cytosol)
   Genes: WP_000965732.1
   Rhea 21995; KEGG R03552

8. S-Adenosyl-L-Methionine:tRNA Guanine N7-Methyltransferase; (HMR_9520), EC 2.1.1.33
   tRNA-Containing-N7-Methylguanine + S-Adenosyl-L-homocysteine + proton ⇌ tRNA-Guanine + S-Adenosyl-L-methionine  (cytosol)
   Genes: WP_000099894.1
   Rhea 42711; KEGG R00600

9. S-Adenosyl-L-Methionine:2- (3-Carboxy-3-Aminopropyl)-L-Histidine Methyltransferase (HMR_9549), EC 2.1.1.98
   Peptide-2-[3-Carboxy-3-(Methylammonio)Propyl]-L-Histidine + S-Adenosyl-L-homocysteine + proton ⇌ Peptide-2-(3-Carboxy-3-Aminopropyl)-L-Histidine + S-Adenosyl-L-methionine  (cytosol)
   Genes: WP_000068738.1
   Rhea 36422; KEGG R04481

10. Aminoacyl-tRNA Aminoacylhydrolase (HMR_9522), EC 3.1.1.29
   N-Substituted-Aminoacyl-tRNA + Water → N-Substituted-Amino-Acid + tRNA  (cytosol)
   Genes: B386_RS0117305
   Rhea 54451; KEGG R04238

11. 2-Oxo-acid carboxy-lyase (OACL)
   2-Oxocarboxylate + proton ⇌ Aldehyde + Carbon dioxide  (cytosol)
   Genes: B386_RS0113010

12. primary_alcohol:NAD+ oxidoreductase (POHNADOR)
   Primary alcohol + Nicotinamide adenine dinucleotide ⇌ Aldehyde + proton + Nicotinamide adenine dinucleotide - reduced  (cytosol)
   Genes: WP_000152551.1 or B386_RS0100940 or WP_000864924.1 or B386_RS0103295

13. alcohol:NAD+ oxidoreductase (OHNADOR)
   2-Hydroxymethylnaphthalene + Nicotinamide adenine dinucleotide ⇌ 2-Naphthaldehyde + proton + Nicotinamide adenine dinucleotide - reduced  (cytosol)
   Genes: B386_RS0103295 or WP_000152551.1 or B386_RS0100940 or WP_000864924.1

14. alcohol:NAD+ oxidoreductase (OHOR)
   1-Hydroxymethylnaphthalene + Nicotinamide adenine dinucleotide ⇌ 1-Naphthaldehyde + proton + Nicotinamide adenine dinucleotide - reduced  (cytosol)
   Genes: WP_000152551.1 or B386_RS0100940 or WP_000864924.1 or B386_RS0103295

15. Orthophosphoric-monoester phosphohydrolase (alkaline optimum) (OPMEPH)
   Water + Phosphate monoester ⇌ proton + alcohol + hydrogenphosphate  (cytosol)
   Genes: WP_000217910.1 or WP_000985570.1

16. NAD+:peptide-diphthamide N-(ADP-D-ribosyl)transferase (PDT)
   Nicotinamide adenine dinucleotide + Peptide diphthamide ⇌ proton + Nicotinamide + Peptide N-(ADP-D-ribosyl)diphthamide  (cytosol)
   Genes: B386_RS0100435 or WP_000477838.1

17. [Acetyl-CoA carboxylase] phosphate phosphohydrolase (PPH)
   [Acetyl-CoA carboxylase] phosphate + Water ⇌ [Acetyl-CoA carboxylase] + proton + hydrogenphosphate  (cytosol)
   Genes: WP_000482224.1

18. Peroxidase (Multiple Substrates) (PRDX), EC 1.11.1.21, 1.11.1.6, 1.11.1.7
   Hydrogen peroxide + methanol → formaldehyde + 2 Water  (cytosol)
   Genes: (B386_RS0105140 or WP_000019102.1 or B386_RS0110960) or (B386_RS0110960 or WP_000244731.1)
   Rhea 30694; KEGG R00602; MetaNetX MNXR103159

19. Secondary_alcohol:NAD+ oxidoreductase (SOHOR)
   Secondary alcohol + Nicotinamide adenine dinucleotide ⇌ proton + Ketone + Nicotinamide adenine dinucleotide - reduced  (cytosol)
   Genes: B386_RS0100940 or WP_000864924.1 or WP_000152551.1 or B386_RS0103295

Genes: WP_001092258.1, B386_RS0110895, WP_000800208.1, B386_RS0112145, WP_001219244.1, WP_000357288.1, B386_RS0115845, B386_RS0105815, WP_000651591.1, WP_000969434.1, WP_000861341.1, WP_000965732.1, WP_000099894.1, B386_RS0117305, WP_000068738.1, B386_RS0113010, B386_RS0103295, WP_000152551.1, B386_RS0100940, WP_000864924.1, WP_000217910.1, WP_000985570.1, B386_RS0100435, WP_000477838.1, WP_000482224.1, B386_RS0105140, WP_000019102.1, B386_RS0110960, WP_000244731.1